One subsystem of MicrobacteriumCGR1_model (morganerobert/MEMOTE-scores-Microbacterium-sp.CGR1-Acidithiobacillus-ferroxidans), a genome-scale metabolic model of an organism or community that the file does not name: 5 reactions and 1 gene.
The model file names no subsystems; reactions are grouped by the subsystem or pathway that their identifiers have in BiGG, VMH, KEGG or MetaCyc, so a group may be only a fragment of its pathway.

1. Epimelibiose galactohydrolase, EC 3.2.1.22
   Epimelibiose + H2O <=> D-Galactose + D-Mannose  (cytosol)
   Genes: AKG07_12350

2. 1-alpha-D-Galactosyl-myo-inositol galactohydrolase, EC 3.2.1.22
   1 alpha D Galactosyl myo inositol + H2O <=> D-Galactose + Myo-Inositol  (cytosol)
   Genes: AKG07_12350

3. galactosylglycerol galactohydrolase, EC 3.2.1.22
   Galactosylglycerol + H2O <=> D-Galactose + Glycerol  (cytosol)
   Genes: AKG07_12350

4. melibiitol galactohydrolase, EC 3.2.1.22
   H2O + Melibiitol <=> D-Galactose + D-Sorbitol  (cytosol)
   Genes: AKG07_12350

5. raffinose galactohydrolase, EC 3.2.1, 3.2.1.22
   H2O + Raffinose => D-Galactose + Sucrose  (cytosol)
   Genes: AKG07_12350

Subsystem: Galactose metabolism